One subsystem of 37734.92 (emmamglass/PATHGENN), a genome-scale metabolic model of Enterococcus casseliflavus: 8 reactions and 25 genes.
The model file names no subsystems; reactions are grouped by the subsystem or pathway that their identifiers have in BiGG, VMH, KEGG or MetaCyc, so a group may be only a fragment of its pathway.
The model names genes by KEGG entries, such as ecas:ECBG_00702. These are probably homologs, not this organism's own genes.

1. Hydrogen selenide:NADP+ oxidoreductase, EC 1.8.1.-, 1.8.1.9
   Selenite + 3 NADPH + 4 H+ <=> Selenide + 3 H2O + 3 NADP  (cytosol)
   Genes: ecas:ECBG_00702 or kan:IMCC3317_37380 or tfa:BW733_11380 or sphz:E3D81_00260 or taci:TDSAC_0959 or tum:CBW65_01530 or emt:CPZ25_015905 or cov:EKO29_13280

2. Selenide,Water Dikinase, EC 2.7.9.3
   H2O + ATP + Selenide <=> Phosphate + AMP + H+ + Selenophosphate  (cytosol)
   Genes: mbs:MRBBS_2005

3. Selenocysteine synthase, EC 2.9.1.1
   Selenophosphate + L-Seryl-tRNA(Sec) <=> L-Selenocysteinyl-tRNA(Sec) + Phosphate + 2 H+  (cytosol)
   Genes: ecas:ECBG_00587

4. methaneselenol:NADP+ oxidoreductase, EC 1.8.1.9
   Methylselenic acid + 2 NADPH + 3 H+ <=> Methaneselenol + 2 H2O + 2 NADP  (cytosol)
   Genes: ecas:ECBG_00702 or kan:IMCC3317_37380 or tfa:BW733_11380 or sphz:E3D81_00260 or taci:TDSAC_0959 or tum:CBW65_01530 or emt:CPZ25_015905 or cov:EKO29_13280

5. ATP:selenate adenylyltransferase, EC 2.7.7.4
   Selenate + ATP <=> PPi + Adenylylselenate  (cytosol)
   Genes: fer:FNB15_04195 or gur:Gura_3828 or bsym:CIT39_26695 or sbj:CF168_16470 or ksc:CD178_02331 or pmob:HG718_01310

6. O-phosphorylhomoserine phosphate-lyase (adding selenocysteine), EC 2.5.1.48
   O-Phosphorylhomoserine + Selenocysteine <=> Phosphate + Selenocystathionine  (cytosol)
   Genes: ecas:ECBG_00409

7. Selenocystathionine L-homocysteine-lyase (deaminating), EC 4.4.1.8
   Selenocystathionine + H2O <=> Selenohomocysteine + NH3 + Pyruvate  (cytosol)
   Genes: ega:AL523_12720 or ecas:ECBG_01774 or ecas:ECBG_00810 or fpe:Ferpe_0257 or ecas:ECBG_00408 or tta:Theth_1508

8. 5-methyltetrahydropteroyltri-L-glutamate:L-selenohomocysteine Se-methyltransferase, EC 2.1.1.13, 2.1.1.14
   5-Methyltetrahydropteroyltri-L-glutamate + Selenohomocysteine <=> Tetrahydropteroyltri-L-glutamate + Selenomethionine  (cytosol)
   Genes: ecas:ECBG_01555 or daa:AKL17_2636

Genes: ega:AL523_12720, ecas:ECBG_01774, ecas:ECBG_00810, fpe:Ferpe_0257, ecas:ECBG_00408, tta:Theth_1508, ecas:ECBG_00702, kan:IMCC3317_37380, tfa:BW733_11380, sphz:E3D81_00260, taci:TDSAC_0959, tum:CBW65_01530, emt:CPZ25_015905, cov:EKO29_13280, ecas:ECBG_00587, mbs:MRBBS_2005, fer:FNB15_04195, gur:Gura_3828, bsym:CIT39_26695, sbj:CF168_16470, ksc:CD178_02331, pmob:HG718_01310, ecas:ECBG_01555, daa:AKL17_2636, ecas:ECBG_00409

Subsystem: Selenocompound metabolism